# ABC transporters - Francisella tularensis subsp. holarctica VT68
KEGG pathway ftv02010
Organism: Francisella tularensis subsp. holarctica VT68 (Prokaryotes > Bacteria > other Gammaproteobacteria > Francisella)
Projected from a reference pathway through KEGG orthologs, so not all of it need apply to this organism.
Class: Environmental Information Processing > Membrane transport

The ATP-binding cassette (ABC) transporters form one of the largest known protein families, and are widespread in bacteria, archaea, and eukaryotes. They couple ATP hydrolysis to active transport of a wide variety of substrates such as ions, sugars, lipids, sterols, peptides, proteins, and drugs. The structure of a prokaryotic ABC transporter usually consists of three components; typically two integral membrane proteins each having six transmembrane segments, two peripheral proteins that bind and hydrolyze ATP, and a periplasmic (or lipoprotein) substrate-binding protein. Many of the genes for the three components form operons as in fact observed in many bacterial and archaeal genomes. On the other hand, in a typical eukaryotic ABC transporter, the membrane spanning protein and the ATP-binding protein are fused, forming a multi-domain protein with the membrane-spanning domain (MSD) and the nucleotide-binding domain (NBD).

[Interactions and regulation (reference wiring, genes placed by orthology)]
Lipoprotein is linked to the complex of lolD + CH67_775 [lolC_E_F] (relation type not given).
Putrescine is linked to the complex of CH67_1000 [potI] + CH67_1002 [potG] + CH67_1982 [potF] + CH67_1001 [potH] (relation type not given).
Lipopolysaccharide is linked to the complex of lptB + lptG + lptF (relation type not given).
D-Methionine is linked to the complex of CH67_1174 [metN] + metQ (relation type not given).
Oligopeptide is linked to the complex of CH67_2054 [oppD] + CH67_2055 [oppC] + CH67_2057 [oppB] + CH67_2060 [oppA] (relation type not given).
Phospholipid is linked to the complex of CH67_824 [mlaF]/CH67_1019 [mlaF] + CH67_823 [mlaE]/CH67_1020 [mlaE] + CH67_821 [mlaC] + mlaD/CH67_1018 [mlaD] + CH67_820 [mlaB] (relation type not given).

[Genes]
CH67_1982: bacterial extracellular solute-binding family protein [K11073]
CH67_1000: binding--dependent transport system inner membrane component family protein [K11074]
CH67_1001: binding--dependent transport system inner membrane component family protein [K11075]
CH67_1002: polyamine ABC transporter, ATP-binding family protein [K11076; EC 7.6.2.16]
CH67_821: toluene tolerance, Ttg2 family protein [K07323]
mlaD (CH67_822): outer membrane lipid asymmetry maintenance protein MlaD [K02067]
CH67_1018: mce related family protein [K02067]
CH67_823: ABC transport permease subunit [K02066]
CH67_1020: ABC transport permease subunit [K02066]
CH67_820: STAS domain protein [K07122]
CH67_824: ABC transporter family protein [K02065]
CH67_1019: ABC transporter family protein [K02065]
metQ (CH67_1173): D-methionine-binding lipometQ domain protein [K02072, K02073]
CH67_1174: ABC transporter family protein [K02071]
CH67_2060: bacterial extracellular solute-binding s, 5 Middle family protein [K15580]
CH67_2057: binding--dependent transport system inner membrane component family protein [K15581]
CH67_2055: binding--dependent transport system inner membrane component family protein [K15582]
CH67_2054: ABC transporter family protein [K15583]
CH67_775: liporeleasing system, transmembrane, LolC/E family protein [K09808]
lolD (CH67_776): liporeleasing system, ATP-binding protein [K09810; EC 7.6.2.-]
lptF (CH67_1876): LPS export ABC transporter permease LptF [K07091]
lptG (CH67_1877): LPS export ABC transporter permease LptG [K11720]
lptB (CH67_1410): LPS export ABC transporter ATP-binding protein [K06861; EC 7.5.2.5]
msbA (CH67_2074): lipid A export permease/ATP-binding protein MsbA [K11085; EC 7.5.2.6]
cydC (CH67_1894): thiol reductant ABC exporter, CydC subunit [K16012]
cydD (CH67_1893): thiol reductant ABC exporter, CydD subunit [K16013]
CH67_141: ABC transporter family protein [K02471]
